AGORA2 Helicobacter pylori GAM201Ai: Drug metabolism
Organism: Helicobacter pylori GAM201Ai
4 reactions and 2 genes.
Reactions are grouped by the subsystem they have in other AGORA2 strains.

1. Chloramphenicol Microbiota nitroreduction
   Chloramphenicol + H+ + NADPH <-> H2O + NADP+ + Nitrosochloramphenicol  (cytoplasm)
   Genes: 1159031.3.442.peg or 1159031.3.443.peg

2. Cytochrome Cbb3 oxidase (Ubiquinol), periplasmatic
   4 H+ [cytoplasm] + 0.5 O2 [cytoplasm] + Ubiquinol-8 [cytoplasm] -> H2O [cytoplasm] + 4 H+ [periplasm] + Ubiquinone-8 [cytoplasm]

3. Clonazepam Microbiota nitroreduction
   Clonazepam + 3 H+ + 3 NADPH <-> 7-Aminoclonazepam + 2 H2O + 3 NADP+  (cytoplasm)
   Genes: 1159031.3.442.peg or 1159031.3.443.peg

4. Nitrazepam Microbiota nitroreduction
   3 H+ + 3 NADPH + Nitrazepam, Benzalin, Neozepam <-> 7-Amino Nitrozepam + 2 H2O + 3 NADP+  (cytoplasm)
   Genes: 1159031.3.442.peg or 1159031.3.443.peg

Genes: 1159031.3.442.peg, 1159031.3.443.peg